One subsystem of AGORA2 Escherichia coli O55 H7 str 3256 97, a genome-scale metabolic model of Escherichia coli O55 H7 str 3256 97, version 2.01: 14 reactions and 14 genes.

reaction | equation | compartment | EC | gene rule | PMID
4-amino-5-hydroxymethyl-2-methylpyrimidine synthetase | 5-amino-1-(5-phospho-D-ribosyl)imidazole + H2O -> 4-Amino-5-hydroxymethyl-2-methylpyrimidine + glycolaldehyde + 0.5 O2 + phosphate | cytosol | - | ECO7815_RS09305 | -
hydroxymethylpyrimidine kinase (ATP) | 4-Amino-5-hydroxymethyl-2-methylpyrimidine + ATP -> 4-Amino-2-methyl-5-phosphomethylpyrimidine + ADP + H+ | cytosol | 2.7.1.49 | ECO7815_RS20485 | -
phosphomethylpyrimidine kinase | 4-Amino-2-methyl-5-phosphomethylpyrimidine + ATP -> 2-Methyl-4-amino-5-hydroxymethylpyrimidine diphosphate + ADP | cytosol | 2.7.4.7 | 926029.3.718_18.peg | -
thiamine-phosphate diphosphorylase | 2-Methyl-4-amino-5-hydroxymethylpyrimidine diphosphate + 4-Methyl-5-(2-phosphoethyl)-thiazole + H+ -> Diphosphate + Thiamin monophosphate | cytosol | 2.5.1.3 | ECO7815_RS09310 | -
Thiamin Phosphatase | H2O + Thiamin monophosphate -> phosphate + Thiamin | cytosol | 3.1.3.1, 3.1.3.100, 3.1.3.2 | - | -
thiamine kinase | ATP + Thiamin -> ADP + H+ + Thiamin monophosphate | cytosol | 2.7.1.89 | ECO7815_RS03345 | -
thiamine-phosphate kinase | ATP + Thiamin monophosphate -> ADP + Thiamine diphosphate | cytosol | 2.7.4.16 | ECO7815_RS13640 | -
Thiamine-phosphate diphosphorylase | 2-Methyl-4-amino-5-hydroxymethylpyrimidine diphosphate + 4-Methyl-5-[2-(phosphonooxy)ethyl]-1,3-thiazole-2-carboxylate + 2 H+ <-> CO2 + Diphosphate + Thiamin monophosphate | cytosol | - | 926029.3.3039_5.peg | -
4-amino-2-methyl-5-phosphomethylpyrimidine synthetase | 5-amino-1-(5-phospho-D-ribosyl)imidazole + H2O + NAD+ -> 4-Amino-2-methyl-5-phosphomethylpyrimidine + 2 Formate + 3 H+ + NADH | cytosol | - | - | -
4-amino-2-methyl-5-phosphomethylpyrimidine synthetase | 5-amino-1-(5-phospho-D-ribosyl)imidazole + S-Adenosyl-L-methionine -> 4-Amino-2-methyl-5-phosphomethylpyrimidine + carbon monoxide + 5-Deoxyadenosine + Formate + 2 H+ + L-methionine | cytosol | - | 926029.3.3040_16.peg | -
hydroxyethylthiazole kinase | 4-Methyl-5-(2-hydroxyethyl)-thiazole + ATP -> 4-Methyl-5-(2-phosphoethyl)-thiazole + ADP + H+ | cytosol | 2.7.1.50 | ECO7815_RS20480 | -
tRNA uracil 4-sulfurtransferase | Adenylyl-[ThiS protein] + S-sulfanylcysteine-[IscS protein] + NADPH <-> AMP + HS-[IscS protein] + NADP+ + Thiocarboxy-[ThiS protein] | cytosol | - | 926029.3.2145_21.peg | -
Thiazole synthase | 1-deoxy-D-xylulose 5-phosphate + Iminoglycine + Thiocarboxy-[ThiS protein] <-> 2-[(2R,5Z)-2-Carboxy-4-methylthiazol-5(2H)-ylidene]ethyl phosphate + 2 H2O + H+ + [ThiS protein] | cytosol | - | 926029.3.3036.peg | -
thiazole phosphate synthesis | ATP + L-cysteine + 1-deoxy-D-xylulose 5-phosphate + L-tyrosine -> 4-Hydroxy-benzyl alcohol + 4-Methyl-5-(2-phosphoethyl)-thiazole + L-alanine + AMP + CO2 + H2O + H+ + Diphosphate | cytosol | - | ECO7815_RS09320 and unknown gene and ECO7815_RS09315 and unknown genes and ECO7815_RS09325 | -

Genes: ECO7815_RS09305, 926029.3.3040_16.peg, 926029.3.3036.peg, ECO7815_RS20480, ECO7815_RS20485, 926029.3.718_18.peg, 926029.3.2145_21.peg, ECO7815_RS09320, ECO7815_RS09315, ECO7815_RS09325, ECO7815_RS03345, ECO7815_RS13640, ECO7815_RS09310, 926029.3.3039_5.peg

Subsystem: Thiamine metabolism